NM10 (wtscott31/megasphaera-mjr8396c-gem): 4-nitrophenol degradation I
Organism: an organism or community that the file does not name
4 reactions and 1 gene.

reaction | equation | compartment | EC | gene rule | PMID
rxn03551_c0: 4-Hydroxymuconic-semialdehyde:NAD+ oxidoreductase | H2O + NAD + 4-Hydroxymuconic semialdehyde => 2 H+ + NADH + Maleylacetate | cytosol | 1.2.1.61 | APHY01000022_1_105 | -
rxn02141_c0: 3-oxoadipate:NAD+ oxidoreductase | H+ + NADH + Maleylacetate => NAD + 3-Oxoadipate | cytosol | 1.3.1.32 | APHY01000022_1_105 | -
rxn02142_c0: 3-oxoadipate:NADP+ oxidoreductase | H+ + NADPH + Maleylacetate => NADP + 3-Oxoadipate | cytosol | 1.3.1.32 | APHY01000022_1_105 | -
rxn16086_c0: maleylacetate reductase | H+ + NADH + 5-Methylmaleylacetate => NAD + 2-Methyl-3-oxoadipate | cytosol | 1.3.1.32 | APHY01000022_1_105 | -